# Cardiolipin Biosynthesis CL(a-13:0/i-19:0/a-21:0/a-17:0)[rac] (SMP0523938)

Organism: Mus musculus
Category: Metabolite Pathway / Metabolic

## Description
Cardiolipin (CL) is an important component of the inner mitochondrial membrane where it constitutes about 20% of the total lipid composition. It is essential for the optimal function of numerous enzymes that are involved in mitochondrial energy metabolism (Wikipedia). Cardiolipin biosynthesis occurs mainly in the mitochondria, but there also exists an alternative synthesis route for CDP-diacylglycerol that takes place in the endoplasmic reticulum. This second route may supplement this pathway. All membrane-localized enzymes are coloured dark green in the image. First, dihydroxyacetone phosphate (or glycerone phosphate) from glycolysis is used by the cytosolic enzyme glycerol-3-phosphate dehydrogenase [NAD(+)] to synthesize sn-glycerol 3-phosphate. Second, the mitochondrial outer membrane enzyme glycerol-3-phosphate acyltransferase esterifies an acyl-group to the sn-1 position of sn-glycerol 3-phosphate to form 1-acyl-sn-glycerol 3-phosphate (lysophosphatidic acid or LPA). Third, the enzyme 1-acyl-sn-glycerol-3-phosphate acyltransferase converts LPA into phosphatidic acid (PA or 1,2-diacyl-sn-glycerol 3-phosphate) by esterifying an acyl-group to the sn-2 position of the glycerol backbone. PA is then transferred to the inner mitochondrial membrane to continue cardiolipin synthesis. Fourth, magnesium-dependent phosphatidate cytidylyltransferase catalyzes the conversion of PA into CDP-diacylglycerol. Fifth, CDP-diacylglycerol--glycerol-3-phosphate 3-phosphatidyltransferase synthesizes phosphatidylglycerophosphate (PGP). Sixth, phosphatidylglycerophosphatase and protein-tyrosine phosphatase dephosphorylates PGP to form phosphatidylglycerol (PG). Last, cardiolipin synthase catalyzes the synthesis of cardiolipin by transferring a phosphatidyl group from a second CDP-diacylglycerol to PG. It requires a divalent metal cation cofactor.

## References
PMID 3027100, PMID 3755721, PMID 3015943, PMID 1721057, PMID 16682971, PMID 16141072